# Biosynthesis of secondary metabolites - Methanimicrococcus stummii (part 1 of 2)
KEGG pathway mees01110
Organism: Methanimicrococcus stummii (Prokaryotes > Archaea > Methanobacteriota > Methanimicrococcus)
Genes are placed on KEGG's reference pathway by orthology. The organism may not use every step.
Class: Pathway map

Valine/isoleucine biosynthesis, pyruvate => valine / 2-oxobutanoate => isoleucine (module M00019, complete in this genome)
1. Pyruvate <=> (S)-2-Acetolactate. (S)-2-Acetolactate + CO2 <=> 2 Pyruvate (R00226, EC 2.2.1.6). Catalysed by acetolactate synthase I/II/III large subunit: ilvB (MmiEs2_11240); acetolactate synthase I/III small subunit: ilvH (MmiEs2_11230).
2. (S)-2-Acetolactate <=> 3-Hydroxy-3-methyl-2-oxobutanoic acid (R05071, EC 1.1.1.86). Catalysed by ketol-acid reductoisomerase: ilvC (MmiEs2_11220).
3. 3-Hydroxy-3-methyl-2-oxobutanoic acid <=> (R)-2,3-Dihydroxy-3-methylbutanoate. (R)-2,3-Dihydroxy-3-methylbutanoate + NADP+ <=> 3-Hydroxy-3-methyl-2-oxobutanoic acid + NADPH + H+ (R04440, EC 1.1.1.86). Catalysed by ketol-acid reductoisomerase: ilvC.
Alternative to steps 2-3: (S)-2-Acetolactate => (R)-2,3-Dihydroxy-3-methylbutanoate. (R)-2,3-Dihydroxy-3-methylbutanoate + NADP+ <=> (S)-2-Acetolactate + NADPH + H+ (R04439, EC 1.1.1.86). Catalysed by ketol-acid reductoisomerase: ilvC.
4. (R)-2,3-Dihydroxy-3-methylbutanoate <=> 3-Methyl-2-oxobutanoic acid. (R)-2,3-Dihydroxy-3-methylbutanoate <=> 3-Methyl-2-oxobutanoic acid + H2O (R04441, EC 4.2.1.9). Catalysed by dihydroxy-acid dehydratase: ilvD (MmiEs2_02770).
5. 3-Methyl-2-oxobutanoic acid <=> L-Valine. L-Valine + 2-Oxoglutarate <=> 3-Methyl-2-oxobutanoic acid + L-Glutamate (R01214, EC 2.6.1.42). Catalysed by branched-chain amino acid aminotransferase: ilvE (MmiEs2_13720).
6. New starting compound: 2-Oxobutanoate <=> (S)-2-Aceto-2-hydroxybutanoate. Pyruvate + 2-Oxobutanoate <=> (S)-2-Aceto-2-hydroxybutanoate + CO2 (R08648, EC 2.2.1.6). Catalysed by acetolactate synthase I/II/III large subunit: ilvB; acetolactate synthase I/III small subunit: ilvH.
7. (S)-2-Aceto-2-hydroxybutanoate <=> (R)-3-Hydroxy-3-methyl-2-oxopentanoate (R05069, EC 1.1.1.86). Catalysed by ketol-acid reductoisomerase: ilvC.
8. (R)-3-Hydroxy-3-methyl-2-oxopentanoate <=> (R)-2,3-Dihydroxy-3-methylpentanoate. (R)-2,3-Dihydroxy-3-methylpentanoate + NADP+ <=> (R)-3-Hydroxy-3-methyl-2-oxopentanoate + NADPH + H+ (R05068, EC 1.1.1.86). Catalysed by ketol-acid reductoisomerase: ilvC.
9. (R)-2,3-Dihydroxy-3-methylpentanoate <=> (S)-3-Methyl-2-oxopentanoic acid. (R)-2,3-Dihydroxy-3-methylpentanoate <=> (S)-3-Methyl-2-oxopentanoic acid + H2O (R05070, EC 4.2.1.9). Catalysed by dihydroxy-acid dehydratase: ilvD.
10. (S)-3-Methyl-2-oxopentanoic acid <=> L-Isoleucine. L-Isoleucine + 2-Oxoglutarate <=> (S)-3-Methyl-2-oxopentanoic acid + L-Glutamate (R02199, EC 2.6.1.42). Catalysed by branched-chain amino acid aminotransferase: ilvE.

C5 isoprenoid biosynthesis, mevalonate pathway, archaea (module M00849, complete in this genome)
1. Acetyl-CoA <=> Acetoacetyl-CoA. 2 Acetyl-CoA <=> CoA + Acetoacetyl-CoA (R00238, EC 2.3.1.9). Catalysed by acetyl-CoA C-acetyltransferase: MmiEs2_11640.
2. Acetoacetyl-CoA + Acetyl-CoA <=> (S)-3-Hydroxy-3-methylglutaryl-CoA. (S)-3-Hydroxy-3-methylglutaryl-CoA + CoA <=> Acetyl-CoA + H2O + Acetoacetyl-CoA (R01978, EC 2.3.3.10). Catalysed by hydroxymethylglutaryl-CoA synthase: mvaS (MmiEs2_11650).
3. (S)-3-Hydroxy-3-methylglutaryl-CoA <=> (R)-Mevalonate. (R)-Mevalonate + CoA + 2 NADP+ <=> (S)-3-Hydroxy-3-methylglutaryl-CoA + 2 NADPH + 2 H+ (R02082, EC 1.1.1.34). Catalysed by hydroxymethylglutaryl-CoA reductase (NADPH): MmiEs2_05820.
4. (R)-Mevalonate <=> (R)-5-Phosphomevalonate. ATP + (R)-Mevalonate <=> ADP + (R)-5-Phosphomevalonate (R02245, EC 2.7.1.36). Catalysed by mevalonate kinase: galK (MmiEs2_03440).
5. (R)-5-Phosphomevalonate <=> trans-Anhydromevalonate 5-phosphate. (R)-5-Phosphomevalonate <=> trans-Anhydromevalonate 5-phosphate + H2O (R12894, EC 4.2.1.182). Catalysed by phosphomecalonate degydratase small subunit: MmiEs2_00960; phosphomecalonate degydratase large subunit: MmiEs2_00950.
6. trans-Anhydromevalonate 5-phosphate <=> Isopentenyl phosphate. trans-Anhydromevalonate 5-phosphate <=> Isopentenyl phosphate + CO2 (R12895, EC 4.1.1.126). Catalysed by flavin prenyltransferase: ecdB (MmiEs2_00360); anhydromevalonate phosphate decarboxylase: ubiD (MmiEs2_00940).
7. From the product of step 3: (R)-Mevalonate <=> (R)-Mevalonate 3-phosphate. Reaction R10779. No gene is listed for this step.
8. (R)-Mevalonate 3-phosphate <=> (R)-Mevalonate 3,5-bisphosphate. Reaction R10780. No gene is listed for this step.
9. (R)-Mevalonate 3,5-bisphosphate <=> Isopentenyl phosphate. Reaction R10781. No gene is listed for this step.
10. Isopentenyl phosphate <=> Isopentenyl diphosphate. ATP + Isopentenyl phosphate <=> ADP + Isopentenyl diphosphate (R10093, EC 2.7.4.26). Catalysed by isopentenyl phosphate kinase: argB_1 (MmiEs2_03450).
11. Isopentenyl diphosphate <=> Dimethylallyl diphosphate (R01123, EC 5.3.3.2). Catalysed by isopentenyl-diphosphate Delta-isomerase: fni (MmiEs2_03470).

Leucine biosynthesis, 2-oxoisovalerate => 2-oxoisocaproate (module M00432, complete in this genome)
1. 3-Methyl-2-oxobutanoic acid + Acetyl-CoA <=> alpha-Isopropylmalate. alpha-Isopropylmalate + CoA <=> Acetyl-CoA + 3-Methyl-2-oxobutanoic acid + H2O (R01213, EC 2.3.3.13). Catalysed by 2-isopropylmalate synthase: leuA_3 (MmiEs2_13900).
2. alpha-Isopropylmalate <=> (2R,3S)-3-Isopropylmalate. alpha-Isopropylmalate <=> 2-Isopropylmaleate + H2O (R03968, EC 4.2.1.33). Catalysed by 3-isopropylmalate/(R)-2-methylmalate dehydratase large subunit: leuC_2 (MmiEs2_06550), dmdA (MmiEs2_06780); 3-isopropylmalate/(R)-2-methylmalate dehydratase small subunit: dmdB_2 (MmiEs2_06770), dmdB_3 (MmiEs2_15570). Then: (2R,3S)-3-Isopropylmalate <=> 2-Isopropylmaleate + H2O (R04001, EC 4.2.1.33). Catalysed by 3-isopropylmalate/(R)-2-methylmalate dehydratase large subunit: leuC_2, dmdA; 3-isopropylmalate/(R)-2-methylmalate dehydratase small subunit: dmdB_2, dmdB_3.
3. (2R,3S)-3-Isopropylmalate => 4-Methyl-2-oxopentanoate. (2R,3S)-3-Isopropylmalate + NAD+ <=> (2S)-2-Isopropyl-3-oxosuccinate + NADH + H+ (R04426, EC 1.1.1.85). Catalysed by 3-isopropylmalate dehydrogenase: dmlA (MmiEs2_15580). Then: 4-Methyl-2-oxopentanoate + CO2 <=> (2S)-2-Isopropyl-3-oxosuccinate (R01652). Non-enzymatic.

C10-C20 isoprenoid biosynthesis, bacteria (module M00364, complete in this genome)
1. Dimethylallyl diphosphate + Isopentenyl diphosphate <=> Geranyl diphosphate. Dimethylallyl diphosphate + Isopentenyl diphosphate <=> Diphosphate + Geranyl diphosphate (R01658, EC 2.5.1.1). Catalysed by geranylgeranyl diphosphate synthase, type I: ispB (MmiEs2_03490).
2. Geranyl diphosphate + Isopentenyl diphosphate <=> trans,trans-Farnesyl diphosphate. Geranyl diphosphate + Isopentenyl diphosphate <=> Diphosphate + trans,trans-Farnesyl diphosphate (R02003, EC 2.5.1.10). Catalysed by geranylgeranyl diphosphate synthase, type I: ispB.
3. trans,trans-Farnesyl diphosphate + Isopentenyl diphosphate <=> Geranylgeranyl diphosphate. trans,trans-Farnesyl diphosphate + Isopentenyl diphosphate <=> Diphosphate + Geranylgeranyl diphosphate (R02061, EC 2.5.1.29). Catalysed by geranylgeranyl diphosphate synthase, type I: ispB.

Heme biosynthesis, archaea, siroheme => heme (module M00847, complete in this genome)
1. Siroheme <=> 12,18-Didecarboxysiroheme. Siroheme <=> 12,18-Didecarboxysiroheme + 2 CO2 (R12000, EC 4.1.1.111). Catalysed by siroheme decarboxylase: MmiEs2_01160, MmiEs2_01170.
2. 12,18-Didecarboxysiroheme <=> Fe-coproporphyrin III (R12001). Catalysed by Fe-coproporphyrin III synthase: mftC_2 (MmiEs2_06420).
3. Fe-coproporphyrin III <=> Heme. Fe-coproporphyrin III + 2 S-Adenosyl-L-methionine <=> Heme + 2 CO2 + 2 5'-Deoxyadenosine + 2 L-Methionine (R12002, EC 1.3.98.6). Catalysed by AdoMet-dependent heme synthase: mftC_1 (MmiEs2_01180).

Histidine biosynthesis, PRPP => histidine (module M00026, partly present)
1. 5-Phospho-alpha-D-ribose 1-diphosphate <=> 1-(5-Phospho-D-ribosyl)-ATP. 1-(5-Phospho-D-ribosyl)-ATP + Diphosphate <=> ATP + 5-Phospho-alpha-D-ribose 1-diphosphate (R01071, EC 2.4.2.17). Catalysed by ATP phosphoribosyltransferase: hisG (MmiEs2_02050).
2. 1-(5-Phospho-D-ribosyl)-ATP <=> Phosphoribosyl-AMP. 1-(5-Phospho-D-ribosyl)-ATP + H2O <=> Phosphoribosyl-AMP + Diphosphate (R04035, EC 3.6.1.31). Catalysed by phosphoribosyl-ATP pyrophosphohydrolase: hisE (MmiEs2_06560).
3. Phosphoribosyl-AMP <=> 5-(5-Phospho-D-ribosylaminoformimino)-1-(5-phosphoribosyl)-imidazole-4-carboxamide. Phosphoribosyl-AMP + H2O <=> 5-(5-Phospho-D-ribosylaminoformimino)-1-(5-phosphoribosyl)-imidazole-4-carboxamide (R04037, EC 3.5.4.19). Catalysed by phosphoribosyl-AMP cyclohydrolase: hisI (MmiEs2_03810).
4. 5-(5-Phospho-D-ribosylaminoformimino)-1-(5-phosphoribosyl)-imidazole-4-carboxamide <=> N-(5'-Phospho-D-1'-ribulosylformimino)-5-amino-1-(5''-phospho-D-ribosyl)-4-imidazolecarboxamide (R04640, EC 5.3.1.16). Catalysed by phosphoribosylformimino-5-aminoimidazole carboxamide ribotide isomerase: hisA (MmiEs2_02030).
5. N-(5'-Phospho-D-1'-ribulosylformimino)-5-amino-1-(5''-phospho-D-ribosyl)-4-imidazolecarboxamide <=> D-erythro-1-(Imidazol-4-yl)glycerol 3-phosphate. N-(5'-Phospho-D-1'-ribulosylformimino)-5-amino-1-(5''-phospho-D-ribosyl)-4-imidazolecarboxamide + L-Glutamine <=> D-erythro-1-(Imidazol-4-yl)glycerol 3-phosphate + 1-(5'-Phosphoribosyl)-5-amino-4-imidazolecarboxamide + L-Glutamate (R04558, EC 4.3.2.10). Catalysed by imidazole glycerol-phosphate synthase subunit HisF: hisF (MmiEs2_02010).
6. D-erythro-1-(Imidazol-4-yl)glycerol 3-phosphate <=> 3-(Imidazol-4-yl)-2-oxopropyl phosphate. D-erythro-1-(Imidazol-4-yl)glycerol 3-phosphate <=> 3-(Imidazol-4-yl)-2-oxopropyl phosphate + H2O (R03457, EC 4.2.1.19). Catalysed by imidazoleglycerol-phosphate dehydratase: hisB (MmiEs2_02020).
7. 3-(Imidazol-4-yl)-2-oxopropyl phosphate <=> L-Histidinol phosphate. L-Histidinol phosphate + 2-Oxoglutarate <=> 3-(Imidazol-4-yl)-2-oxopropyl phosphate + L-Glutamate (R03243, EC 2.6.1.9). Catalysed by histidinol-phosphate aminotransferase: hisC_1 (MmiEs2_00450).
8. L-Histidinol phosphate <=> L-Histidinol. Reaction R03013. No gene is listed for this step.
9. L-Histidinol <=> L-Histidinal. L-Histidinol + NAD+ <=> L-Histidinal + NADH + H+ (R03012, EC 1.1.1.23). Catalysed by histidinol dehydrogenase: hisD (MmiEs2_12270).
10. L-Histidinal <=> L-Histidine. L-Histidinal + H2O + NAD+ <=> L-Histidine + NADH + H+ (R01163, EC 1.1.1.23). Catalysed by histidinol dehydrogenase: hisD.

Lysine biosynthesis, DAP aminotransferase pathway, aspartate => lysine (module M00527, partly present)
1. L-Aspartate <=> 4-Phospho-L-aspartate. ATP + L-Aspartate <=> ADP + 4-Phospho-L-aspartate (R00480, EC 2.7.2.4). Catalysed by aspartate kinase: thrA (MmiEs2_13510).
2. 4-Phospho-L-aspartate <=> L-Aspartate 4-semialdehyde. L-Aspartate 4-semialdehyde + Orthophosphate + NADP+ <=> 4-Phospho-L-aspartate + NADPH + H+ (R02291, EC 1.2.1.11). Catalysed by aspartate-semialdehyde dehydrogenase: asd2 (MmiEs2_10330).
3. L-Aspartate 4-semialdehyde <=> (2S,4S)-4-Hydroxy-2,3,4,5-tetrahydrodipicolinate. L-Aspartate 4-semialdehyde + Pyruvate <=> (2S,4S)-4-Hydroxy-2,3,4,5-tetrahydrodipicolinate + H2O (R10147, EC 4.3.3.7). Catalysed by 4-hydroxy-tetrahydrodipicolinate synthase: dapA (MmiEs2_11430).
4. (2S,4S)-4-Hydroxy-2,3,4,5-tetrahydrodipicolinate <=> 2,3,4,5-Tetrahydrodipicolinate. 2,3,4,5-Tetrahydrodipicolinate + NAD+ + H2O <=> (2S,4S)-4-Hydroxy-2,3,4,5-tetrahydrodipicolinate + NADH + H+ (R04198, EC 1.17.1.8). Catalysed by 4-hydroxy-tetrahydrodipicolinate reductase: dapB (MmiEs2_11420). Alternatively: 2,3,4,5-Tetrahydrodipicolinate + NADP+ + H2O <=> (2S,4S)-4-Hydroxy-2,3,4,5-tetrahydrodipicolinate + NADPH + H+ (R04199, EC 1.17.1.8). Catalysed by 4-hydroxy-tetrahydrodipicolinate reductase: dapB.
5. 2,3,4,5-Tetrahydrodipicolinate <=> LL-2,6-Diaminoheptanedioate. LL-2,6-Diaminoheptanedioate + 2-Oxoglutarate <=> 2,3,4,5-Tetrahydrodipicolinate + L-Glutamate + H2O (R07613, EC 2.6.1.83). Catalysed by LL-diaminopimelate aminotransferase: dapL (MmiEs2_05870).
6. LL-2,6-Diaminoheptanedioate <=> meso-2,6-Diaminoheptanedioate. Reaction R02735. No gene is listed for this step.
7. meso-2,6-Diaminoheptanedioate <=> L-Lysine. meso-2,6-Diaminoheptanedioate <=> L-Lysine + CO2 (R00451, EC 4.1.1.20). Catalysed by diaminopimelate decarboxylase: lysA (MmiEs2_00670).

Siroheme biosynthesis, glutamyl-tRNA => siroheme (module M00846, partly present)
1. L-Glutamyl-tRNA(Glu) <=> (S)-4-Amino-5-oxopentanoate. L-Glutamyl-tRNA(Glu) + NADPH + H+ <=> (S)-4-Amino-5-oxopentanoate + tRNA(Glu) + NADP+ (R04109, EC 1.2.1.70). Catalysed by glutamyl-tRNA reductase: hemA (MmiEs2_01120).
2. (S)-4-Amino-5-oxopentanoate <=> 5-Aminolevulinate. 5-Aminolevulinate <=> (S)-4-Amino-5-oxopentanoate (R02272, EC 5.4.3.8). Catalysed by glutamate-1-semialdehyde 2,1-aminomutase: hemL (MmiEs2_01090).
3. 5-Aminolevulinate <=> Porphobilinogen. 2 5-Aminolevulinate <=> Porphobilinogen + 2 H2O (R00036, EC 4.2.1.24). Catalysed by porphobilinogen synthase: hemB (MmiEs2_01100).
4. Porphobilinogen <=> Hydroxymethylbilane. 4 Porphobilinogen + H2O <=> Hydroxymethylbilane + 4 Ammonia (R00084, EC 2.5.1.61). Catalysed by hydroxymethylbilane synthase: hemC (MmiEs2_01070).
5. Hydroxymethylbilane <=> Uroporphyrinogen III. Hydroxymethylbilane <=> Uroporphyrinogen III + H2O (R03165, EC 4.2.1.75). Catalysed by uroporphyrinogen-III synthase: MmiEs2_07240.
6. Uroporphyrinogen III <=> Precorrin 2. 2 S-Adenosyl-L-methionine + Uroporphyrinogen III <=> 2 S-Adenosyl-L-homocysteine + Precorrin 2 (R03194, EC 2.1.1.107). Catalysed by uroporphyrin-III C-methyltransferase: nasF (MmiEs2_07250).
7. Precorrin 2 <=> Sirohydrochlorin. Precorrin 2 + NAD+ <=> Sirohydrochlorin + NADH + H+ (R03947, EC 1.3.1.76). Catalysed by precorrin-2 dehydrogenase: cysG (MmiEs2_01150).
8. Sirohydrochlorin <=> Siroheme. Reaction R02864. No gene is listed for this step.

Shikimate pathway, phosphoenolpyruvate + erythrose-4P => chorismate (module M00022, partly present)
1. Phosphoenolpyruvate + D-Erythrose 4-phosphate <=> 2-Dehydro-3-deoxy-D-arabino-heptonate 7-phosphate. Reaction R01826. No gene is listed for this step.
2. 2-Dehydro-3-deoxy-D-arabino-heptonate 7-phosphate <=> 3-Dehydroquinate. Reaction R03083. No gene is listed for this step.
3. 3-Dehydroquinate <=> 3-Dehydroshikimate. 3-Dehydroquinate <=> 3-Dehydroshikimate + H2O (R03084, EC 4.2.1.10). Catalysed by 3-dehydroquinate dehydratase I: aroD (MmiEs2_13770).
4. 3-Dehydroshikimate <=> Shikimate. Shikimate + NADP+ <=> 3-Dehydroshikimate + NADPH + H+ (R02413, EC 1.1.1.25). Catalysed by shikimate dehydrogenase: aroE (MmiEs2_13780).
5. Shikimate <=> Shikimate 3-phosphate. ATP + Shikimate <=> ADP + Shikimate 3-phosphate (R02412, EC 2.7.1.71). Catalysed by shikimate kinase: aroK (MmiEs2_03360), thrB (MmiEs2_06630).
6. Shikimate 3-phosphate <=> 5-O-(1-Carboxyvinyl)-3-phosphoshikimate. Phosphoenolpyruvate + Shikimate 3-phosphate <=> Orthophosphate + 5-O-(1-Carboxyvinyl)-3-phosphoshikimate (R03460, EC 2.5.1.19). Catalysed by 3-phosphoshikimate 1-carboxyvinyltransferase: aroA (MmiEs2_15710).
7. 5-O-(1-Carboxyvinyl)-3-phosphoshikimate <=> Chorismate. 5-O-(1-Carboxyvinyl)-3-phosphoshikimate <=> Chorismate + Orthophosphate (R01714, EC 4.2.3.5). Catalysed by chorismate synthase: aroC (MmiEs2_01190).

Threonine biosynthesis, aspartate => homoserine => threonine (module M00018, partly present)
1. L-Aspartate <=> 4-Phospho-L-aspartate. Reaction R00480 (thrA), as in step 1 of module M00527.
2. 4-Phospho-L-aspartate <=> L-Aspartate 4-semialdehyde. Reaction R02291 (asd2), as in step 2 of module M00527.
3. L-Aspartate 4-semialdehyde <=> L-Homoserine. L-Homoserine + NAD+ <=> L-Aspartate 4-semialdehyde + NADH + H+ (R01773, EC 1.1.1.3). Catalysed by homoserine dehydrogenase: hom (MmiEs2_09710). Alternatively: L-Homoserine + NADP+ <=> L-Aspartate 4-semialdehyde + NADPH + H+ (R01775, EC 1.1.1.3). Catalysed by homoserine dehydrogenase: hom.
4. L-Homoserine <=> O-Phospho-L-homoserine. Reaction R01771. No gene is listed for this step.
5. O-Phospho-L-homoserine <=> L-Threonine. O-Phospho-L-homoserine + H2O <=> L-Threonine + Orthophosphate (R01466, EC 4.2.3.1). Catalysed by threonine synthase: thrC_2 (MmiEs2_08310).

Ornithine-ammonia cycle (module M00978, partly present)
1. Ammonia <=> L-Glutamine. ATP + L-Glutamate + Ammonia <=> ADP + Orthophosphate + L-Glutamine (R00253, EC 6.3.1.2). Catalysed by glutamine synthetase: glnA (MmiEs2_10600).
2. L-Glutamine <=> Carbamoyl phosphate. 2 ATP + L-Glutamine + HCO3- + H2O <=> 2 ADP + Orthophosphate + L-Glutamate + Carbamoyl phosphate (R00575, EC 6.3.5.5). Catalysed by carbamoyl-phosphate synthase large subunit: carB (MmiEs2_03550).
3. Carbamoyl phosphate <=> L-Citrulline. Carbamoyl phosphate + L-Ornithine <=> Orthophosphate + L-Citrulline (R01398, EC 2.1.3.3). Catalysed by ornithine carbamoyltransferase: argF (MmiEs2_08030).
4. L-Citrulline <=> N-(L-Arginino)succinate. ATP + L-Citrulline + L-Aspartate <=> AMP + Diphosphate + N-(L-Arginino)succinate (R01954, EC 6.3.4.5). Catalysed by argininosuccinate synthase: argG (MmiEs2_02720).
5. N-(L-Arginino)succinate <=> L-Arginine. N-(L-Arginino)succinate <=> Fumarate + L-Arginine (R01086, EC 4.3.2.1). Catalysed by argininosuccinate lyase: argH (MmiEs2_04190).
6. L-Arginine <=> CO2 + Ammonia. Reaction R13308. No gene is listed for this step.

Phenylalanine biosynthesis, chorismate => phenylpyruvate => phenylalanine (module M00024, partly present)
1. Chorismate <=> Prephenate (R01715, EC 5.4.99.5). Catalysed by chorismate mutase: MmiEs2_06620.
2. Prephenate <=> Phenylpyruvate. Prephenate <=> Phenylpyruvate + H2O + CO2 (R01373, EC 4.2.1.51). Catalysed by prephenate dehydratase: pheA (MmiEs2_11410).
3. Phenylpyruvate <=> L-Phenylalanine. L-Phenylalanine + 2-Oxoglutarate <=> Phenylpyruvate + L-Glutamate (R00694, EC 2.6.1.1, 2.6.1.9). Catalysed by aspartate aminotransferase: aspC_1 (MmiEs2_02390), aspC_2 (MmiEs2_06370); histidinol-phosphate aminotransferase: hisC_1.

Further reactions
L-Glutamate <=> L-Glutamyl-tRNA(Glu). tRNA(Glu) + L-Glutamate + ATP <=> L-Glutamyl-tRNA(Glu) + Diphosphate + AMP (R05578, EC 6.1.1.17). Catalysed by glutamyl-tRNA synthetase: gluQ (MmiEs2_01770).
2-Phosphoglycolate <=> Glycolate. 2-Phosphoglycolate + H2O <=> Glycolate + Orthophosphate (R01334, EC 3.1.3.18). Catalysed by phosphoglycolate phosphatase: ycsE (MmiEs2_10970).
Glycolate + Oxygen <=> Glyoxylate + Hydrogen peroxide (R00475, EC 1.1.3.15). Catalysed by glycolate dehydrogenase FAD-linked subunit: MmiEs2_15370.
Hydrogen peroxide <=> Oxygen. 2 Hydrogen peroxide <=> Oxygen + 2 H2O (R00009, EC 1.11.1.6). Catalysed by catalase: katA (MmiEs2_06760).
Glycine <=> L-Serine. 5,10-Methylenetetrahydrofolate + Glycine + H2O <=> Tetrahydrofolate + L-Serine (R00945, EC 2.1.2.1). Catalysed by glycine hydroxymethyltransferase: glyA (MmiEs2_10240).
D-Ribulose 5-phosphate <=> L-3,4-Dihydroxybutan-2-one 4-phosphate. D-Ribulose 5-phosphate <=> L-3,4-Dihydroxybutan-2-one 4-phosphate + Formate (R07281, EC 4.1.99.12). Catalysed by 3,4-dihydroxy 2-butanone 4-phosphate synthase: ribB (MmiEs2_01340).
5-Amino-6-(1-D-ribitylamino)uracil + L-3,4-Dihydroxybutan-2-one 4-phosphate <=> 6,7-Dimethyl-8-(D-ribityl)lumazine. 5-Amino-6-(1-D-ribitylamino)uracil + L-3,4-Dihydroxybutan-2-one 4-phosphate <=> 6,7-Dimethyl-8-(D-ribityl)lumazine + 2 H2O + Orthophosphate (R04457, EC 2.5.1.78). Catalysed by 6,7-dimethyl-8-ribityllumazine synthase: ribH_1 (MmiEs2_02400).
6,7-Dimethyl-8-(D-ribityl)lumazine <=> Riboflavin. 2 6,7-Dimethyl-8-(D-ribityl)lumazine <=> Riboflavin + 5-Amino-6-(1-D-ribitylamino)uracil (R00066, EC 2.5.1.9). Catalysed by riboflavin synthase: ribH_2 (MmiEs2_02420).
FMN <=> FAD. ATP + FMN <=> Diphosphate + FAD (R00161, EC 2.7.7.2). Catalysed by FAD synthetase: hldE (MmiEs2_04690).
4-Hydroxy-3-polyprenylbenzoate <=> 2-Polyprenylphenol. 2-Polyprenylphenol + CO2 <=> 4-Hydroxy-3-polyprenylbenzoate (R04985, EC 4.1.1.98). Catalysed by flavin prenyltransferase: ecdB.
D-Mannose 6-phosphate <=> D-Mannose 1-phosphate (R01818, EC 5.4.2.8). Catalysed by phosphomannomutase / phosphoglucomutase: glmM (MmiEs2_02090).
D-Mannose 1-phosphate <=> GDP-mannose. GTP + D-Mannose 1-phosphate <=> Diphosphate + GDP-mannose (R00885, EC 2.7.7.13). Catalysed by mannose-1-phosphate guanylyltransferase: cugP (MmiEs2_08810).
L-Methionine <=> S-Adenosyl-L-methionine. Orthophosphate + Diphosphate + S-Adenosyl-L-methionine <=> ATP + L-Methionine + H2O (R00177, EC 2.5.1.6). Catalysed by S-adenosylmethionine synthetase: mat (MmiEs2_02060).
Acetyl-CoA + Oxaloacetate <=> Citrate. Citrate + CoA <=> Acetyl-CoA + H2O + Oxaloacetate (R00351, EC 2.3.3.1). Catalysed by citrate synthase: MmiEs2_14830.
L-Aspartate <=> beta-Alanine. L-Aspartate <=> beta-Alanine + CO2 (R00489, EC 4.1.1.11). Catalysed by tyrosine decarboxylase / aspartate 1-decarboxylase: hdc (MmiEs2_14580).
